One subsystem of Oscillatoria_sp__PCC_10802_net_KBase_model (jackmeersman/ComputationalBiologyResearch), a genome-scale metabolic model of Kamptonema formosum PCC 10802: 3 reactions and 2 genes.
The model file names no subsystems; reactions are grouped by the subsystem or pathway that their identifiers have in BiGG, VMH, KEGG or MetaCyc, so a group may be only a fragment of its pathway.

1. 6-Amino-2-oxohexanoate cyclation
   2-Oxo-6-aminocaproate → H2O + H+ + delta1-Piperideine-2-carboxylate  (cytosol_0)
   Genes: unknown gene

2. N2 D 1 carboxylethyl L lysine NADP oxidoreductase L lysine forming, EC 1.5.1.16
   H2O + NADP + Lysopine ⇌ NADPH + Pyruvate + L-Lysine + H+  (cytosol_0)
   Genes: kb|g.30872.CDS.5126

3. N6-(L-1,3-Dicarboxypropyl)-L-lysine:NAD+ oxidoreductase, EC 1.5.1.9
   H2O + NAD + Saccharopine ⇌ NADH + L-Glutamate + H+ + 2-Aminoadipate 6-semialdehyde  (cytosol_0)
   Genes: kb|g.30872.CDS.7102

Genes: kb|g.30872.CDS.5126, kb|g.30872.CDS.7102

Subsystem: Lysine degradation